combined_model (LewisLabUCSD/celegans_reconciliation): Miscellaneous
Organism: an organism or community that the file does not name
29 reactions and 27 genes.

reaction | equation | compartment | EC | gene rule | PMID
NADPH2:quinone oxidoreductase | H+ + NADPH + Ubiquinone -> NADP+ + Ubiquinol | cytosol | - | F39B2.3 | -
diphosphate phosphohydrolase | H2O + Diphosphate -> H+ + 2 Phosphate | cytosol | - | C13C4.4 | -
diphosphate phosphohydrolase | H2O + Diphosphate -> H+ + 2 Phosphate | mitochondrion | - | pyp-1 | -
artificial quinone conversion (q8 to q pool) | Ubiquinone-8 -> Ubiquinone | mitochondrion | - | NA | -
artificial quinone conversion (q9 to q pool) | Ubiquinone-9 -> Ubiquinone | mitochondrion | - | NA | -
NADH:ferricytochrome-b5 oxidoreductase | H+ + NADH + 2 Ferricytochrome b5 <-> NAD+ + 2 Ferrocytochrome b5 | cytosol | - | T05H4.4 or hpo-19 | -
NADPH:ferricytochrome-b5 oxidoreductase | H+ + NADPH + 2 Ferricytochrome b5 <-> NADP+ + 2 Ferrocytochrome b5 | cytosol | - | emb-8 | -
2-alkenal reductase | H+ + NADPH + Hexadecenal -> NADP+ + Hexadecanal | cytosol | - | unknown gene | -
D-alanine:oxygen oxidoreductase (deaminating) | H2O + O2 + D-Alanine -> Pyruvate + Hydrogen peroxide + Ammonium | cytosol | - | daao-1 | -
NADPH:oxygen oxidoreductase | H+ + NADPH + O2 -> NADP+ + Hydrogen peroxide | cytosol | - | bli-3 | -
NADH:oxygen oxidoreductase | H+ + NADH + O2 -> NAD+ + Hydrogen peroxide | cytosol | - | bli-3 | -
thiosulfate:cyanide sulfurtranserase | Hydrogen cyanide + Thiosulfate <-> H+ + Sulfite + Thiocyanate | mitochondrion | - | mpst-1 or mpst-2 or mpst-3 or mpst-4 or mpst-5 or mpst-6 or mpst-7 | -
Adenosine 3,5-bisphosphate 3-phosphohydrolase | H2O + Adenosine 3,5-bisphosphate -> AMP + Phosphate | cytosol | - | tag-231 or Y6B3B.5 | -
inorganic triphosphatase | H2O + Inorganic triphosphate -> H+ + Phosphate + Diphosphate | cytosol | - | unknown gene | -
inorganic triphosphatase (mitochondrial) | H2O + Inorganic triphosphate -> H+ + Phosphate + Diphosphate | mitochondrion | - | unknown gene | -
thiosulfate:cyanide sulfurtranserase | Hydrogen cyanide + Thiosulfate <-> H+ + Sulfite + Thiocyanate | cytosol | - | mpst-1 or mpst-2 or mpst-3 or mpst-4 or mpst-5 or mpst-6 or mpst-7 | -
3-mercaptopyruvate:cyanide sulfurtransferase | Mercaptopyruvate + Hydrogen cyanide -> H+ + Pyruvate + Thiocyanate | cytosol | - | mpst-1 or mpst-2 or mpst-3 or mpst-4 or mpst-5 or mpst-6 or mpst-7 | -
Trihexosylceramide galactohydrolase | H2O + trihexosyl ceramide <-> D-Galactose + galactosyl glucosyl ceramide | cytosol | - | gana-1 | -
Trihexosylceramide N-acetylhexosaminohydrolase | trihexosyl ceramide + N-Acetyl-D-galactosamine <-> H2O + globoside | cytosol | - | hex-1 or hex-2 or hex-3 or hex-4 or hex-5 | -
alpha-N-Acetyl-D-galactosaminide N-acetylgalactosaminohydrolase | globoside + N-Acetyl-D-galactosamine <-> H2O + Forssman hapten | cytosol | - | gana-1 | -
Forssman hapten demand | Forssman hapten -> | cytosol | - | NA | -
oxidation of quinone | Ubiquinol -> Ubiquinone | cytosol | - | NA | - Closed in the default model.
vitamin C demand | L-Ascorbate -> | cytosol | - | NA | -
dihydrobiopterin demand | 6,7-Dihydrobiopterin -> | cytosol | - | NA | -
tmao and urea demand for osmotic balancing | 2 Urea + Trimethylamine N-oxide -> | cytosol | - | NA | -
cyclopropane fatty acid demand | cis-3,4-methylenedecanoyl coa -> CoA | mitochondrion | - | NA | -
Diiodotyrosine demand | 3,5-Diiodo-L-tyrosine -> | cytosol | - | NA | -
electron transfer flavoprotein | FADH2 + Electron transfer flavoprotein oxidized -> FAD + Electron transfer flavoprotein reduced | mitochondrion | - | NA | -
Electron-transferring-flavoprotein:ubiquinone oxidoreductase | Ubiquinone + Electron transfer flavoprotein reduced -> Ubiquinol + Electron transfer flavoprotein oxidized | mitochondrion | - | let-721 and (F27D4.1 and F23C8.5) | -

Genes: F39B2.3, C13C4.4, pyp-1, NA, T05H4.4, hpo-19, daao-1, bli-3, mpst-1, mpst-2, mpst-3, mpst-4, mpst-5, mpst-6, mpst-7, tag-231, Y6B3B.5, let-721, F27D4.1, F23C8.5, emb-8, gana-1, hex-1, hex-2, hex-3, hex-4, hex-5